One subsystem of SRR9220657.asm1 (Gibbons-Lab/2021_microbiome_course_data), a genome-scale metabolic model of an organism or community that the file does not name: 25 reactions and 36 genes.
The model file names no subsystems; reactions are grouped by the subsystem or pathway that their identifiers have in BiGG, VMH, KEGG or MetaCyc, so a group may be only a fragment of its pathway.

1. Aldehyde dehydrogenase  indole 3 acetaldehyde  NADP, EC 1.2.1.5
   H2O + Indole 3 acetaldehyde + Nicotinamide adenine dinucleotide phosphate => 2 H+ + Indole 3 acetate + Nicotinamide adenine dinucleotide phosphate - reduced  (cytosol)
   Genes: k141_122_44 or k141_183_135

2. 3-deoxy-D-arabino-heptulosonate 7-phosphate synthetase, EC 2.5.1.54
   D-Erythrose 4-phosphate + H2O + Phosphoenolpyruvate => 2-Dehydro-3-deoxy-D-arabino-heptonate 7-phosphate + Phosphate  (cytosol)
   Genes: k141_117_8 or k141_183_94 or k141_30_52

3. 3-dehydroquinate synthase, EC 4.2.3.4
   2-Dehydro-3-deoxy-D-arabino-heptonate 7-phosphate => 3-Dehydroquinate + Phosphate  (cytosol)
   Genes: k141_189_110 or k141_43_168

4. 3-dehydroquinate dehydratase, irreversible, EC 4.2.1.10
   3-Dehydroquinate => 3-Dehydroshikimate + H2O  (cytosol)
   Genes: k141_117_1 or k141_183_82 or k141_189_110

5. Shikimate dehydrogenase, EC 1.1.1.25, 1.1.1.282
   3-Dehydroshikimate + H+ + Nicotinamide adenine dinucleotide phosphate - reduced <=> Nicotinamide adenine dinucleotide phosphate + Shikimate  (cytosol)
   Genes: k141_149_3 or k141_183_81 or k141_189_110

6. Shikimate kinase, EC 2.7.1.71
   ATP + Shikimate => ADP + H+ + Shikimate 5-phosphate  (cytosol)
   Genes: k141_189_110 or k141_43_167 or k141_43_168 or k141_56_106

7. 3-phosphoshikimate 1-carboxyvinyltransferase, EC 2.5.1.19
   Phosphoenolpyruvate + Shikimate 5-phosphate <=> 5-O-(1-Carboxyvinyl)-3-phosphoshikimate + Phosphate  (cytosol)
   Genes: k141_189_110

8. Chorismate synthase, EC 4.2.3.5
   5-O-(1-Carboxyvinyl)-3-phosphoshikimate => Chorismate + Phosphate  (cytosol)
   Genes: k141_151_79

9. Anthranilate synthase, EC 4.1.3.27
   Chorismate + L-Glutamine => Anthranilate + L-Glutamate + H+ + Pyruvate  (cytosol)
   Genes: k141_140_10 or k141_140_11 or k141_43_191 or (k141_140_10 and k141_140_11) or (k141_140_11 and k141_43_191) or (k141_140_11 and k141_74_22) or (k141_183_200 and k141_43_191)

10. Anthranilate phosphoribosyltransferase, EC 2.4.2.18
   Anthranilate + 5-Phospho-alpha-D-ribose 1-diphosphate => Diphosphate + N-(5-Phospho-D-ribosyl)anthranilate  (cytosol)
   Genes: k141_140_10 or k141_140_11

11. Phosphoribosylanthranilate isomerase (irreversible), EC 5.3.1.24
   N-(5-Phospho-D-ribosyl)anthranilate => 1-(2-Carboxyphenylamino)-1-deoxy-D-ribulose 5-phosphate  (cytosol)
   Genes: k141_140_9 or k141_74_23

12. Indole-3-glycerol-phosphate synthase, EC 4.1.1.48
   1-(2-Carboxyphenylamino)-1-deoxy-D-ribulose 5-phosphate + H+ => C'-(3-Indolyl)-glycerol 3-phosphate + CO2 + H2O  (cytosol)
   Genes: k141_140_9 or k141_43_191

13. Tryptophan synthase (indoleglycerol phosphate), EC 4.2.1.20
   C'-(3-Indolyl)-glycerol 3-phosphate + L-Serine => Glyceraldehyde 3-phosphate + H2O + L-Tryptophan  (cytosol)
   Genes: k141_140_7 or k141_140_8 or (k141_140_7 and k141_140_8)

14. Tryptophanase (L-tryptophan), EC 4.1.99.1
   H2O + L-Tryptophan <=> Indole + Ammonium + Pyruvate  (cytosol)
   Genes: k141_89_43

15. Tryptophan synthase (indole), EC 4.2.1.122, 4.2.1.20
   Indole + L-Serine => H2O + L-Tryptophan  (cytosol)
   Genes: k141_140_8 or (k141_140_7 and k141_140_8)

16. Tryptophan synthase (indoleglycerol phosphate), EC 4.1.2.8, 4.2.1.20
   C'-(3-Indolyl)-glycerol 3-phosphate => Glyceraldehyde 3-phosphate + Indole  (cytosol)
   Genes: k141_140_7 or k141_140_8 or (k141_140_7 and k141_140_8)

17. Phenylalanine transaminase, EC 2.6.1.1, 2.6.1.5, 2.6.1.57, 2.6.1.9
   2-Oxoglutarate + L-Phenylalanine <=> L-Glutamate + Phenylpyruvate  (cytosol)
   Genes: k141_121_74 or k141_140_128 or k141_151_115 or k141_151_40 or k141_183_11 or k141_189_130 or k141_42_132 or k141_74_20 or k141_94_48

18. Tyrosine transaminase, EC 2.6.1.1, 2.6.1.5, 2.6.1.57, 2.6.1.9
   2-Oxoglutarate + L-Tyrosine <=> 3-(4-Hydroxyphenyl)pyruvate + L-Glutamate  (cytosol)
   Genes: k141_121_74 or k141_140_128 or k141_151_115 or k141_151_40 or k141_183_11 or k141_189_130 or k141_42_132 or k141_74_20 or k141_94_48

19. Tyrosine transaminase  irreversible, EC 2.6.1.1, 2.6.1.5, 2.6.1.57, 2.6.1.9
   3-(4-Hydroxyphenyl)pyruvate + L-Glutamate => 2-Oxoglutarate + L-Tyrosine  (cytosol)
   Genes: k141_42_132 or k141_94_48

20. Chorismate mutase, EC 5.4.99.5
   Chorismate => Prephenate  (cytosol)
   Genes: k141_117_6 or k141_117_7

21. Prephenate dehydrogenase, EC 1.3.1.12
   Nicotinamide adenine dinucleotide + Prephenate => 3-(4-Hydroxyphenyl)pyruvate + CO2 + Nicotinamide adenine dinucleotide - reduced  (cytosol)
   Genes: k141_117_7

22. Prephenate dehydratase, EC 4.2.1.51, 4.2.1.91
   H+ + Prephenate => CO2 + H2O + Phenylpyruvate  (cytosol)
   Genes: k141_117_6

23. Quinate dehydrogenase, EC 1.1.1.24, 1.1.1.282
   Nicotinamide adenine dinucleotide + Quinate => 3-Dehydroquinate + H+ + Nicotinamide adenine dinucleotide - reduced  (cytosol)
   Genes: k141_183_81

24. Quinate dehydrogenase (NADP)
   Nicotinamide adenine dinucleotide phosphate + Quinate => 3-Dehydroquinate + H+ + Nicotinamide adenine dinucleotide phosphate - reduced  (cytosol)
   Genes: k141_183_81

25. Phospho-L-tyrosine phosphatase (periplasmic)
   H2O + Phosphotyrosine => Phosphate + L-Tyrosine  (periplasm)
   Genes: k141_94_50

Subsystem: Tyrosine, Tryptophan, and Phenylalanine Metabolism